KBase model GCF_000091125.1: Exchange and demand reactions
Organism: Sphingobium indicum UT26S
80 reactions.

Boundary reactions, extracellular space, leaves the system: CO2; Gly-Gln; Deoxyuridine; Succinate; Vitamin B12r; ethanesulfonate; Fumarate; Gly-Tyr; gly-pro-L; Deoxycytidine; Gly-Phe; (R)-3-Hydroxybutanoate; ala-L-asp-L; Isethionate; Gly-Cys; ala-L-glu-L; Gly-Leu; methanesulfonate; Nitrate; Hg2+; gly-glu-L; Cytidine; Deoxyadenosine; met-L-ala-L; 2-Oxoglutarate; Glucuronate; Nitrite; Ubiquinone-8; MOPS; Adenosine; Sulfoacetate; Deoxyinosine; Ala-His; Deoxyguanosine; hexanesulfonate; butanesulfonate; Uridine; Gly-Met; Taurine; Xylose; Thymidine; Cys-Gly; Ubiquinol-8; ala-L-Thr-L; L-Malate; Ala-Gln; L-Cysteate; Cd2+; Cbl; L-alanylglycine; Inosine; D-Galacturonate; Ala-Leu; L-Glutamate; gly-asp-L; PPi; Vitamin B12; Pb; gly-asn-L.
Boundary reactions, extracellular space, both ways: Fe2+; Co2+; Mg; Zn2+; Mn2+; Cl-; fe3; D-Glucose; NH3; Na+; Phosphate; Ca2+; K+; O2; H+; H2O; Cu2+; Sulfate.
Boundary reactions, cytosol, leaves the system: glycogen(n-1); S-Adenosyl-4-methylthio-2-oxobutanoate; Biomass.